AGORA2 Klebsiella pneumoniae 500 1420: Ascorbate and aldarate metabolism
Organism: Klebsiella pneumoniae 500 1420
8 reactions and 15 genes.
Reactions are grouped by the subsystem they have in other AGORA2 strains.

1. L-ascorbate 6-phosphate lactonase, EC 3.1.1.-
   L-ascorbate-6-phosphate + Water → 3-keto-L-gulonate-6-phosphate + proton  (cytoplasm)
   Genes: J052_RS24210

2. 2,5-diketo-D-gluconate reductase (NADPH)
   2,5-diketo-D-gluconate + proton + Nicotinamide adenine dinucleotide phosphate - reduced ⇌ 5-Dehydro-D-gluconate + Nicotinamide adenine dinucleotide phosphate  (cytoplasm)
   Genes: WP_002908285.1 or WP_002908287.1

3. galactarate dehydratase, EC 4.2.1.42
   D-Galactarate → 5-Dehydro-4-deoxy-D-glucarate + Water  (cytoplasm)
   Genes: J052_RS03025 or J052_RS25845 or J052_RS08525 or WP_002883303.1

4. 5-dehydro-4-deoxyglucarate aldolase, EC 4.1.2.20
   5-Dehydro-4-deoxy-D-glucarate → 2-Hydroxy-3-oxopropanoate + Pyruvate  (cytoplasm)
   Genes: J052_RS03040

5. 2-dehydro-3-deoxyglucarate aldolase (EC 4.1.2.20)
   2-Hydroxy-3-oxopropanoate + Pyruvate ⇌ 2-Dehydro-3-deoxy-D-glucarate  (cytoplasm)
   Genes: J052_RS03040

6. glucarate dehydratase, EC 4.2.1.40
   D-glucarate(2-) → 5-Dehydro-4-deoxy-D-glucarate + Water  (cytoplasm)
   Genes: J052_RS05325 or WP_002915223.1 or WP_002915224.1 or WP_002892496.1 or WP_002886970.1

7. D-glucarate hydro-lyase, EC 4.2.1.40
   D-glucarate(2-) → 2-Dehydro-3-deoxy-D-glucarate + Water  (cytoplasm)
   Genes: J052_RS05325 or WP_002915223.1 or WP_002915224.1 or WP_002892496.1 or WP_002886970.1

8. L-Gulono-1,4-lactone lactonohydrolase
   L-gulono-1,4-lactone + Water ⇌ L-gulonate + proton  (cytoplasm)
   Genes: WP_002889433.1 or WP_002910438.1

Genes: J052_RS03040, J052_RS24210, WP_002908285.1, WP_002908287.1, J052_RS03025, J052_RS25845, J052_RS08525, WP_002883303.1, J052_RS05325, WP_002915223.1, WP_002915224.1, WP_002892496.1, WP_002886970.1, WP_002889433.1, WP_002910438.1